EMBL GEMs Acinetobacter junii 65: Cofactor and Prosthetic Group Biosynthesis
Organism: Acinetobacter junii 65
134 reactions and 114 genes.
The model file names no subsystems; reactions are grouped by the subsystem or pathway that their identifiers have in BiGG, VMH, KEGG or MetaCyc, so a group may be only a fragment of its pathway.

reaction | equation | compartment | EC | gene rule | PMID
ADCL: 4-aminobenzoate synthase | 4-amino-4-deoxychorismate -> 4-Aminobenzoate + H+ + Pyruvate | cytosol | 4.1.3.38 | WP_004959743.1 or WP_075696283.1 | -
DHPS2: Dihydropteroate synthase | 4-Aminobenzoate + 6-hydroxymethyl-dihydropterin pyrophosphate -> Dihydropteroate + Diphosphate | cytosol | 2.5.1.15 | WP_075696728.1 | -
DHFS: Dihydrofolate synthase | ATP + Dihydropteroate + L-Glutamate -> ADP + 7,8-Dihydrofolate + H+ + Phosphate | cytosol | 6.3.2.17 | WP_004908862.1 | -
DHFR: Dihydrofolate reductase | 7,8-Dihydrofolate + H+ + NADPH <-> NADP+ + 5,6,7,8-Tetrahydrofolate | cytosol | 1.5.1.3 | WP_004958883.1 | -
DXPS: 1-deoxy-D-xylulose 5-phosphate synthase | Glyceraldehyde 3-phosphate + H+ + Pyruvate -> CO2 + 1-deoxy-D-xylulose 5-phosphate | cytosol | 2.2.1.7 | WP_004964394.1 | -
DXPRIi: 1-deoxy-D-xylulose reductoisomerase | 1-deoxy-D-xylulose 5-phosphate + H+ + NADPH -> 2-C-methyl-D-erythritol 4-phosphate + NADP+ | cytosol | 1.1.1.267 | WP_075696452.1 | -
MEPCT: 2-C-methyl-D-erythritol 4-phosphate cytidylyltransferase | 2-C-methyl-D-erythritol 4-phosphate + CTP + H+ -> 4-(cytidine 5'-diphospho)-2-C-methyl-D-erythritol + Diphosphate | cytosol | 2.7.7.60 | WP_075696523.1 | -
CDPMEK: 4-(cytidine 5'-diphospho)-2-C-methyl-D-erythritol kinase | 4-(cytidine 5'-diphospho)-2-C-methyl-D-erythritol + ATP -> 2-phospho-4-(cytidine 5'-diphospho)-2-C-methyl-D-erythritol + ADP + H+ | cytosol | 2.7.1.148 | WP_075696188.1 | -
MECDPS: 2-C-methyl-D-erythritol 2,4-cyclodiphosphate synthase | 2-phospho-4-(cytidine 5'-diphospho)-2-C-methyl-D-erythritol -> 2-C-methyl-D-erythritol 2,4-cyclodiphosphate + CMP | cytosol | 4.6.1.12 | WP_004915605.1 | -
MECDPDH2: 2C-methyl-D-erythritol 2,4 cyclodiphosphate dehydratase | 2-C-methyl-D-erythritol 2,4-cyclodiphosphate + NADH -> 1-hydroxy-2-methyl-2-(E)-butenyl 4-diphosphate + H2O + NAD+ | cytosol | - | ispG [WP_004908985_1] | -
DMPPS: 1-hydroxy-2-methyl-2-(E)-butenyl 4-diphosphate reductase (dmpp) | H+ + 1-hydroxy-2-methyl-2-(E)-butenyl 4-diphosphate + NADH -> Dimethylallyl diphosphate + H2O + NAD+ | cytosol | 1.17.1.2 | rpsA [WP_004954100_1] | -
DMATT: Dimethylallyltranstransferase | Dimethylallyl diphosphate + Isopentenyl diphosphate -> Geranyl diphosphate + Diphosphate | cytosol | 2.5.1.1 | WP_005402177.1 | -
GRTT: Geranyltranstransferase | Geranyl diphosphate + Isopentenyl diphosphate -> Farnesyl diphosphate + Diphosphate | cytosol | 2.5.1.10 | WP_005402177.1 | -
HEMEOS: Heme O synthase | Farnesyl diphosphate + H2O + Protoheme -> Heme O + Diphosphate | cytosol | 2.5.1.- | WP_004962903.1 | -
OCTDPS: Octaprenyl pyrophosphate synthase | Farnesyl diphosphate + 5 Isopentenyl diphosphate -> All-trans-Octaprenyl diphosphate + 5 Diphosphate | cytosol | 2.5.1.90 | sdsA [WP_004950751_1] | -
DHNAOT: 1,4-dihydroxy-2-naphthoate octaprenyltransferase | 1,4-Dihydroxy-2-naphthoate + All-trans-Octaprenyl diphosphate -> 2-Demethylmenaquinone 8 + CO2 + H+ + Diphosphate | cytosol | - | - | -
AMMQT8_2: S-adenosylmethione:2-demethylmenaquinone methyltransferase | 2-Demethylmenaquinone 8 + S-Adenosyl-L-methionine -> S-Adenosyl-L-homocysteine + H+ + Menaquinone 8 | cytosol | - | ubiE [WP_004916798_1] or WP_004962721.1 | -
ASPO4: L-aspartate oxidase | L-Aspartate + Menaquinone 8 -> H+ + Iminoaspartate + Menaquinol 8 | cytosol | - | WP_075696889.1 | -
QULNS: Quinolinate synthase | Dihydroxyacetone phosphate + Iminoaspartate -> 2 H2O + Phosphate + Quinolinate | cytosol | 2.5.1.72 | WP_004914354.1 | -
NNDPR: Nicotinate-nucleotide diphosphorylase (carboxylating) | 2 H+ + 5-Phospho-alpha-D-ribose 1-diphosphate + Quinolinate -> CO2 + Nicotinate D-ribonucleotide + Diphosphate | cytosol | 2.4.2.19 | WP_039048110.1 | -
HBZOPT: Hydroxybenzoate octaprenyltransferase | 4-Hydroxybenzoate + All-trans-Octaprenyl diphosphate -> 3-Octaprenyl-4-hydroxybenzoate + Diphosphate | cytosol | 2.5.1.39 | WP_004963022.1 | -
OPHBDC: Octaprenyl-hydroxybenzoate decarboxylase | 3-Octaprenyl-4-hydroxybenzoate + H+ -> 2-Octaprenylphenol + CO2 | cytosol | 4.1.1.98 | - | -
OPHHX: 2-Octaprenylphenol hydroxylase | 2-Octaprenylphenol + 0.5 O2 -> 2-Octaprenyl-6-hydroxyphenol | cytosol | - | H2677_RS13890 [WP_004916803_1] | -
UDCPDPS: Undecaprenyl diphosphate synthase | Farnesyl diphosphate + 8 Isopentenyl diphosphate -> 8 Diphosphate + Undecaprenyl diphosphate | cytosol | 2.5.1, 2.5.1.31, 2.5.1. | uppS [WP_004915632_1] | -
IPDPS: 1-hydroxy-2-methyl-2-(E)-butenyl 4-diphosphate reductase (ipdp) | H+ + 1-hydroxy-2-methyl-2-(E)-butenyl 4-diphosphate + NADH -> H2O + Isopentenyl diphosphate + NAD+ | cytosol | 1.17.1.2 | rpsA [WP_004954100_1] or WP_075696041.1 | -
PDX5PS: Pyridoxine 5'-phosphate synthase | 1-deoxy-D-xylulose 5-phosphate + NAD+ + O-Phospho-4-hydroxy-L-threonine -> CO2 + H+ + 2 H2O + NADH + Pyridoxine 5'-phosphate + Phosphate | cytosol | - | pdxJ [WP_004913445_1] and WP_005402062.1 | -
PDX5POi: Pyridoxine 5'-phosphate oxidase | O2 + Pyridoxine 5'-phosphate -> Hydrogen peroxide + Pyridoxal 5'-phosphate | cytosol | 1.4.3.5 | pdxH [WP_004909891_1] | -
ALATA_D2: D-alanine transaminase | D-Alanine + Pyridoxal 5'-phosphate -> Pyridoxamine 5'-phosphate + Pyruvate | cytosol | - | glyA [WP_004915215_1] | -
PYAM5PO: Pyridoxamine 5'-phosphate oxidase | H2O + O2 + Pyridoxamine 5'-phosphate -> Hydrogen peroxide + Ammonium + Pyridoxal 5'-phosphate | cytosol | 1.4.3.5 | pdxH [WP_004909891_1] | -
ALATA_L2: Alanine transaminase | L-Alanine + Pyridoxal 5'-phosphate -> Pyridoxamine 5'-phosphate + Pyruvate | cytosol | - | glyA [WP_004915215_1] | -
THZPSN: Thiazole phosphate synthesis | ATP + L-Cysteine + 1-deoxy-D-xylulose 5-phosphate + L-Tyrosine -> 4-Methyl-5-(2-phosphoethyl)-thiazole + L-Alanine + AMP + CO2 + H+ + H2O + Diphosphate + 4-Hydroxy-benzyl alcohol | cytosol | - | WP_004910108.1 | -
TMPPP: Thiamine-phosphate diphosphorylase | 2-Methyl-4-amino-5-hydroxymethylpyrimidine diphosphate + 4-Methyl-5-(2-phosphoethyl)-thiazole + H+ -> Diphosphate + Thiamin monophosphate | cytosol | 2.5.1.3 | WP_004963226.1 | -
TMPK: Thiamine-phosphate kinase | ATP + Thiamin monophosphate -> ADP + Thiamine diphosphate | cytosol | 2.7.4.16 | WP_004910108.1 | -
TDP: Thiamin pyrophosphatase | H2O + Thiamine diphosphate -> H+ + Phosphate + Thiamin monophosphate | cytosol | 3.6.1.15 | WP_005402909.1 | -
THMDP: Acidphosphatase | 2 H2O + Thiamine diphosphate -> H+ + 2 Phosphate + Thiamin | cytosol | 3.1.3.2 | - | -
THZPSN3: Thiazole phosphate synthesis | ATP + Dehydroglycine + 1-deoxy-D-xylulose 5-phosphate + H+ + IscS with bound sulfur + NADPH -> 4-Methyl-5-(2-phosphoethyl)-thiazole + AMP + CO2 + 2 H2O + IscS sulfur acceptor protein + NADP+ + Diphosphate | cytosol | - | - | -
ICYSDS: ISC Cysteine desulfuration | L-Cysteine + IscS sulfur acceptor protein -> L-Alanine + IscS with bound sulfur | cytosol | - | H2677_RS09580 [WP_004954960_1] | -
I2FE2SR: ISC [2Fe-2S] regeneration | [2Fe-1S] desulfurated iron-sulfur cluster + IscS with bound sulfur + IscU scaffold protein -> 4 H+ + IscS sulfur acceptor protein + IscU with bound [2Fe-2S] cluster | cytosol | - | WP_004639432.1 and H2677_RS09580 [WP_004954960_1] | -
I2FE2SS2: ISC [2Fe-2S] Synthesis II | FADH2 + 2 Fe2+ + 2 IscS with bound sulfur + IscU with bound [2Fe-2S] cluster -> FAD + 6 H+ + 2 IscS sulfur acceptor protein + IscU with two bound [2Fe-2S] clusters | cytosol | - | - | -
I4FE4SR: ISC [4Fe-4S] Reduction | FADH2 + 2 H+ + IscU with two bound [2Fe-2S] clusters -> FAD + IscU with bound [4Fe-4S] cluster | cytosol | - | WP_004639432.1 | -
I4FE4ST: ISC [4Fe-4S] Transfer | 4 H+ + IscU with bound [4Fe-4S] cluster -> [4Fe-4S] iron-sulfur cluster + IscU scaffold protein | cytosol | - | WP_004639432.1 and iscA [WP_004912036_1] | -
LIPOS: Lipoate synthase | [4Fe-4S] iron-sulfur cluster + 2 S-Adenosyl-L-methionine + H+ + NAD+ + Octanoate (protein bound) -> [2Fe-2S] iron-sulfur cluster + 2 5'-Deoxyadenosine + 2 Fe2+ + Lipoate (protein bound) + 2 L-Methionine + NADH | cytosol | - | lipA [WP_004682327_1] | -
BTS5: Biotin synthase | [2Fe-2S] iron-sulfur cluster + S-Adenosyl-L-methionine + Dethiobiotin -> [2Fe-1S] desulfurated iron-sulfur cluster + Biotin + 5'-Deoxyadenosine + H+ + L-Methionine | cytosol | - | WP_004915347.1 | -
BTS3r: Biotin synthase | Dethiobiotin + 2 Sulfur <-> Biotin + Hydrogen sulfide | cytosol | 2.8.1.6 | - | -
5DOAN: 5'-deoxyadenosine nuclosidase | 5'-Deoxyadenosine + H2O -> 5'-deoxyribose + Adenine | cytosol | - | WP_004956924.1 | -
FCLT: Ferrochelatase | Fe2+ + Protoporphyrin -> 2 H+ + Protoheme | cytosol | 4.99.1.1 | WP_075696827.1 | -
SHCHF: Sirohydrochlorin ferrochelatase | Fe2+ + Sirohydrochlorin -> 3 H+ + Siroheme | cytosol | 4.99.1.4 | WP_039047817.1 | -
I2FE2ST: ISC [2Fe-2S] Transfer | 4 H+ + IscU with bound [2Fe-2S] cluster -> [2Fe-2S] iron-sulfur cluster + IscU scaffold protein | cytosol | - | WP_004639432.1 and iscA [WP_004912036_1] | -
MOADSUx: MoaD sulfuration (nadh, assumed) | IscS with bound sulfur + MoaD Protein with bound AMP + NADH -> AMP + IscS sulfur acceptor protein + MoaD Protein with thiocarboxylate + NAD+ | cytosol | - | - | -
MPTS: Molybdopterin synthase | Cyclic pyranopterin monophosphate + Cu2+ + 2 MoaD Protein with thiocarboxylate -> 5 H+ + 2 MoaD Protein with carboxylate + Molybdopterin | cytosol | - | - | -
MPTSS: Molybdopterin synthase sulfurylase | ATP + H+ + MoaD Protein with carboxylate -> MoaD Protein with bound AMP + Diphosphate | cytosol | - | WP_004960873.1 or WP_017397550.1 | -
MPTAT: Molybdopterin adenylyltransferase | ATP + H+ + Molybdopterin -> Adenylated molybdopterin + Diphosphate | cytosol | 2.7.7.75 | WP_075696446.1 | -
BMOCOS: Bis-molybdenum cofactor synthase | Molybdenum cofactor + Adenylated molybdopterin -> AMP + Bis-molybdenum cofactor + Cu2+ | cytosol | - | WP_075696447.1 | -
BMOGDS1: Bis-molybdopterin guanine dinucleotide synthase (single GDP) | Bis-molybdenum cofactor + GTP + H+ -> Bis-molybdopterin mono-guanine dinucleotide + Diphosphate | cytosol | - | WP_004915562.1 | -
BMOGDS2: Bis-molybdopterin guanine dinucleotide synthase | Bis-molybdopterin mono-guanine dinucleotide + GTP + H+ -> Bis-molybdopterin guanine dinucleotide + Diphosphate | cytosol | - | WP_004915562.1 | -
MOCOS: Molybdenum cofactor synthase | 2 H+ + Molybdate + Adenylated molybdopterin -> AMP + Cu2+ + H2O + Molybdenum cofactor | cytosol | - | WP_075696447.1 | -
AMMQLT8: S-adenosylmethione:2-demthylmenaquinole methyltransferase (menaquinone 8) | 2-Demethylmenaquinol 8 + S-Adenosyl-L-methionine -> S-Adenosyl-L-homocysteine + H+ + Menaquinol 8 | cytosol | 2.1.1.163 | ubiE [WP_004916798_1] or H2677_RS01595 [WP_004951672_1] | -
AMPMS: 4-amino-2-methyl-5-phosphomethylpyrimidine synthetase | 5-amino-1-(5-phospho-D-ribosyl)imidazole + H2O -> 4-Amino-2-methyl-5-phosphomethylpyrimidine + 2 Formate + 4 H+ | cytosol | - | WP_004916989.1 | -
PMPK: Phosphomethylpyrimidine kinase | 4-Amino-2-methyl-5-phosphomethylpyrimidine + ATP -> 2-Methyl-4-amino-5-hydroxymethylpyrimidine diphosphate + ADP | cytosol | 2.7.4.7 | WP_004963226.1 or WP_075696187.1 | -
2MAHMP: 2-Methyl-4-amino-5-hydroxymethylpyrimidine diphosphatase | 2-Methyl-4-amino-5-hydroxymethylpyrimidine diphosphate + H2O -> 4-Amino-2-methyl-5-phosphomethylpyrimidine + H+ + Phosphate | cytosol | - | WP_005402909.1 | -
AMPMS2: 4-amino-2-methyl-5-phosphomethylpyrimidine synthetase | 5-amino-1-(5-phospho-D-ribosyl)imidazole + H2O + NAD+ -> 4-Amino-2-methyl-5-phosphomethylpyrimidine + 2 Formate + 3 H+ + NADH | cytosol | - | WP_004916989.1 | -
ASP1DC: Aspartate 1-decarboxylase | L-Aspartate + H+ -> Beta-Alanine + CO2 | cytosol | 4.1.1.15 | panD [WP_004914001_1] or WP_075696693.1 | -
PANTS: Pantothenate synthase | Beta-Alanine + ATP + (R)-Pantoate -> AMP + H+ + (R)-Pantothenate + Diphosphate | cytosol | 6.3.2.1 | WP_075696110.1 | -
PNTK: Pantothenate kinase | ATP + (R)-Pantothenate -> D-4'-Phosphopantothenate + ADP + H+ | cytosol | 2.7.1.33 | WP_075696163.1 | -
PPNCL2: Phosphopantothenate-cysteine ligase | D-4'-Phosphopantothenate + CTP + L-Cysteine -> N-((R)-4-Phosphopantothenoyl)-L-cysteine + CMP + H+ + Diphosphate | cytosol | 6.3.2.5 | WP_004906522.1 | -
PPCDC: Phosphopantothenoylcysteine decarboxylase | N-((R)-4-Phosphopantothenoyl)-L-cysteine + H+ -> CO2 + Pantetheine 4'-phosphate | cytosol | 4.1.1.36 | WP_004906522.1 | -
PTPATi: Pantetheine-phosphate adenylyltransferase | ATP + H+ + Pantetheine 4'-phosphate -> Dephospho-CoA + Diphosphate | cytosol | 2.7.7.3 | coaD [WP_004913971_1] | -
DPCOAK: Dephospho-CoA kinase | ATP + Dephospho-CoA -> ADP + CoA + H+ | cytosol | 2.7.1.24 | WP_004958609.1 | -
ASPO3: L-aspartate oxidase | L-Aspartate + Ubiquinone-8 -> H+ + Iminoaspartate + Ubiquinol-8 | cytosol | - | WP_075696889.1 | -
ASPO5: L-aspartate oxidase | L-Aspartate + Fumarate -> H+ + Iminoaspartate + Succinate | cytosol | 1.5.99 | WP_075696889.1 | -
ASPO6: L-aspartate oxidase | L-Aspartate + O2 -> H+ + Hydrogen peroxide + Iminoaspartate | cytosol | 1.4.3.16 | WP_075696889.1 | -
BTS2: Biotin synthase (ala-L producing) | L-Cysteine + Dethiobiotin -> L-Alanine + Biotin + 2 H+ | cytosol | - | WP_004915347.1 | -
BTS4: Biotin synthase | S-Adenosyl-L-methionine + Dethiobiotin + Sulfur -> Biotin + 5'-Deoxyadenosine + H+ + L-Methionine | cytosol | 2.8.1.6 | WP_004915347.1 | -
CPMPS: Cyclic pyranopterin monophosphate synthase | GTP + H2O -> Cyclic pyranopterin monophosphate + Diphosphate | cytosol | 4.1.99.18 | - | -
DB4PS: 3,4-Dihydroxy-2-butanone-4-phosphate synthase | D-Ribulose 5-phosphate -> 3,4-dihydroxy-2-butanone 4-phosphate + Formate + H+ | cytosol | 4.1.99.12 | ribB [WP_004914014_1] or ribBA [WP_004951142_1] or WP_026057390.1 | -
RBFSa: Riboflavin synthase | 4-(1-D-Ribitylamino)-5-aminouracil + 3,4-dihydroxy-2-butanone 4-phosphate -> 6,7-Dimethyl-8-(1-D-ribityl)lumazine + 2 H2O + Phosphate | cytosol | 2.5.1.78 | ribH [WP_004637206_1] | -
RBFSb: Riboflavin synthase | 2 6,7-Dimethyl-8-(1-D-ribityl)lumazine -> 4-(1-D-Ribitylamino)-5-aminouracil + Riboflavin | cytosol | 2.5.1.9 | WP_039046875.1 | -
RBFK: Riboflavin kinase | ATP + Riboflavin -> ADP + FMN + H+ | cytosol | 2.7.1.26 | WP_075695956.1 or WP_075696466.1 | -
FMNAT: FMN adenylyltransferase | ATP + FMN + H+ -> FAD + Diphosphate | cytosol | 2.7.7.2 | WP_075695956.1 | -
FMNRx: FMN reductase | FMN + H+ + NADH -> Reduced FMN + NAD+ | cytosol | 1.5.1.42 | WP_004964895.1 or WP_075695959.1 or WP_075696676.1 | -
FMNRx2: FMN reductase | FMN + H+ + NADPH -> Reduced FMN + NADP+ | cytosol | 1.5.1.39 | WP_004964895.1 or WP_075695959.1 | -
E4PD: Erythrose 4-phosphate dehydrogenase | D-Erythrose 4-phosphate + H2O + NAD+ <-> 4-Phospho-D-erythronate + 2 H+ + NADH | cytosol | 1.2.1.72 | WP_004962928.1 | -
PERD: Erythronate 4-phosphate (4per) dehydrogenase | 4-Phospho-D-erythronate + NAD+ <-> H+ + NADH + 2-Oxo-3-hydroxy-4-phosphobutanoate | cytosol | 1.1.1.290 | WP_042892862.1 | -
OHPBAT: O-Phospho-4-hydroxy-L-threonine:2-oxoglutarate aminotransferase | L-Glutamate + 2-Oxo-3-hydroxy-4-phosphobutanoate <-> 2-Oxoglutarate + O-Phospho-4-hydroxy-L-threonine | cytosol | 2.6.1.52 | serC [WP_004959857_1] | -
4HTHRS: 4-Hydroxy-L-threonine synthase | H2O + O-Phospho-4-hydroxy-L-threonine -> 4-Hydroxy-L-threonine + Phosphate | cytosol | 4.2.3.1 | thrC [WP_002048893_1] | -
FADRx: FAD reductase | FAD + H+ + NADH -> FADH2 + NAD+ | cytosol | 1.5.1.45 | WP_075696642.1 | -
GDPDPK: GDP diphosphokinase | ATP + GDP -> AMP + H+ + Guanosine 3',5'-bis(diphosphate) | cytosol | 2.7.6.5 | WP_005403310.1 | -
PPGPPDP: Guanosine-3',5'-bis(diphosphate) 3'-diphosphatase | H2O + Guanosine 3',5'-bis(diphosphate) -> GDP + Diphosphate | cytosol | 3.1.7.2 | WP_005403310.1 or WP_075696108.1 | -
GLUCYS: Gamma-glutamylcysteine synthetase | ATP + L-Cysteine + L-Glutamate -> ADP + Gamma-L-Glutamyl-L-cysteine + H+ + Phosphate | cytosol | 6.3.2.2 | WP_004965023.1 | -
GTHS: Glutathione synthetase | ATP + Gamma-L-Glutamyl-L-cysteine + Glycine -> ADP + Reduced glutathione + H+ + Phosphate | cytosol | 6.3.2.3 | WP_004909938.1 | -
FALGTHLs: Formaldehyde glutathione ligase (spontaneous) | Formaldehyde + Reduced glutathione <-> Hydroxymethylglutathione | cytosol | 4.4.1.22 | none (spontaneous) | -
FALDH2: Formaldehyde dehydrogenase | Hydroxymethylglutathione + NAD+ <-> S-Formylglutathione + H+ + NADH | cytosol | 1.1.1, 1.1.1.284 | WP_004682263.1 | -
SFGTHi: S-Formylglutathione hydralase | S-Formylglutathione + H2O -> Formate + Reduced glutathione + H+ | cytosol | 3.1.2.12 | WP_039908321.1 or WP_075696407.1 | -
GTHOr: Glutathione oxidoreductase | Oxidized glutathione + H+ + NADPH <-> 2 Reduced glutathione + NADP+ | cytosol | 1.8.1.7 | WP_075696458.1 | -
GTPCI: GTP cyclohydrolase I | GTP + H2O -> 2-Amino-4-hydroxy-6-(erythro-1,2,3-trihydroxypropyl)dihydropteridine triphosphate + Formate + H+ | cytosol | 3.5.4.16 | WP_004912347.1 | -
DNTPPA: Dihydroneopterin triphosphate pyrophosphatase | 2-Amino-4-hydroxy-6-(erythro-1,2,3-trihydroxypropyl)dihydropteridine triphosphate + H2O -> Dihydroneopterin monophosphate + H+ + Diphosphate | cytosol | 3.6.1.67 | H2677_RS13550 [WP_004876647_1] or rhlB [WP_004911568_1] or WP_005403262.1 or WP_081378478.1 | -
DNMPPA: Dihydroneopterin monophosphate dephosphorylase | Dihydroneopterin monophosphate + H2O -> Dihydroneopterin + Phosphate | cytosol | 3.6.1.- | H2677_RS13550 [WP_004876647_1] or rhlB [WP_004911568_1] | -
DHNPA2r: Dihydroneopterin aldolase reversible | Dihydroneopterin <-> 6-hydroxymethyl dihydropterin + Glycolaldehyde | cytosol | 4.1.2.25 | folB [WP_004911755_1] | -
HPPK2: 6-hydroxymethyl-dihydropterin pyrophosphokinase | 6-hydroxymethyl dihydropterin + ATP -> 6-hydroxymethyl-dihydropterin pyrophosphate + AMP + H+ | cytosol | 2.7.6.3 | WP_004955684.1 | -
GTPCII2: GTP cyclohydrolase II (25drapp) | GTP + 3 H2O -> 2,5-Diamino-6-(ribosylamino)-4-(3H)-pyrimidinone 5'-phosphate + Formate + 2 H+ + Diphosphate | cytosol | 3.5.4.25 | WP_026057390.1 | -
DHPPDA2: Diaminohydroxyphosphoribosylaminopryrimidine deaminase (25drapp) | 2,5-Diamino-6-(ribosylamino)-4-(3H)-pyrimidinone 5'-phosphate + H+ + H2O -> 5-Amino-6-(5'-phosphoribosylamino)uracil + Ammonium | cytosol | 3.5.4.26 | WP_075695869.1 | -
APRAUR: 5-amino-6-(5-phosphoribosylamino)uracil reductase | 5-Amino-6-(5'-phosphoribosylamino)uracil + H+ + NADPH -> 5-Amino-6-(5'-phosphoribitylamino)uracil + NADP+ | cytosol | 1.1.1.193 | WP_075695869.1 | -
PMDPHT: Pyrimidine phosphatase | 5-Amino-6-(5'-phosphoribitylamino)uracil + H2O -> 4-(1-D-Ribitylamino)-5-aminouracil + Phosphate | cytosol | 3.1.3.- | - | -
GTPDPK: GTP diphosphokinase | ATP + GTP -> AMP + Guanosine 3'-diphosphate 5'-triphosphate + H+ | cytosol | 2.7.6.5 | H2677_RS07475 [WP_004962139_1] or WP_075696106.1 | -
GDPTPDP: Guanosine 3'-diphosphate 5'-triphosphate 3'-diphosphatase | Guanosine 3'-diphosphate 5'-triphosphate + H2O -> GTP + Diphosphate | cytosol | 3.1.7.2 | WP_005403310.1 or WP_075696108.1 | -
GTPDPDP: Guanosine-5'-triphosphate,3'-diphosphate diphosphatase | Guanosine 3'-diphosphate 5'-triphosphate + H2O -> H+ + Phosphate + Guanosine 3',5'-bis(diphosphate) | cytosol | 3.6.1.40 | WP_075696114.1 | -
HETZK: Hydroxyethylthiazole kinase | 4-Methyl-5-(2-hydroxyethyl)-thiazole + ATP -> 4-Methyl-5-(2-phosphoethyl)-thiazole + ADP + H+ | cytosol | 2.7.1.50 | WP_075696642.1 | -
HMPK1: Hydroxymethylpyrimidine kinase (ATP) | 4-Amino-5-hydroxymethyl-2-methylpyrimidine + ATP -> 4-Amino-2-methyl-5-phosphomethylpyrimidine + ADP + H+ | cytosol | 2.7.1.49 | WP_004963226.1 or WP_075696187.1 | -
LIPOCT: Lipoyl(octanoyl) transferase | H+ + Octanoyl-ACP (n-C8:0ACP) -> Acyl carrier protein + Octanoate (protein bound) | cytosol | - | WP_004908409.1 | -
MOHMT: 3-methyl-2-oxobutanoate hydroxymethyltransferase | 3-Methyl-2-oxobutanoate + H2O + 5,10-Methylenetetrahydrofolate -> 2-Dehydropantoate + 5,6,7,8-Tetrahydrofolate | cytosol | 2.1.2.11 | panB [WP_004906704_1] | -
DPR: 2-dehydropantoate 2-reductase | 2-Dehydropantoate + H+ + NADPH -> NADP+ + (R)-Pantoate | cytosol | 1.1.1.169 | WP_075696516.1 | -
NADDP: NAD diphosphatase | H2O + NAD+ -> AMP + 2 H+ + NMN | cytosol | 3.6.1.9 | WP_004912396.1 or WP_075696167.1 | -
NMNAT: Nicotinamide-nucleotide adenylyltransferase | ATP + H+ + NMN -> NAD+ + Diphosphate | cytosol | 2.7.7.18 | WP_017397576.1 | -
NADK: NAD kinase | ATP + NAD+ -> ADP + H+ + NADP+ | cytosol | 2.7.1.23 | WP_004911638.1 | -
NADN: NAD nucleosidase | H2O + NAD+ -> ADPribose + H+ + Nicotinamide | cytosol | 3.5.1.- | - | -
NNAM: Nicotinamidase | H2O + Nicotinamide -> Nicotinate + Ammonium | cytosol | 3.5.1.19 | WP_042892123.1 or WP_075696009.1 | -
NAMNPP: Nicotinic acid mononucleotide pyrophosphorylase | ATP + H2O + Nicotinate + 5-Phospho-alpha-D-ribose 1-diphosphate -> ADP + Nicotinate D-ribonucleotide + Phosphate + Diphosphate | cytosol | 6.3.4.21 | WP_004951160.1 | -
NADS1: NAD synthase (nh3) | ATP + Deamino-NAD+ + Ammonium -> AMP + H+ + NAD+ + Diphosphate | cytosol | 6.3.1.5 | WP_042892612.1 | -
NPHS: Naphthoate synthase | O-Succinylbenzoyl-CoA -> CoA + 1,4-Dihydroxy-2-naphthoate | cytosol | 4.1.3.36 | WP_004915432.1 | -
PYDXK: Pyridoxal kinase | ATP + Pyridoxal -> ADP + H+ + Pyridoxal 5'-phosphate | cytosol | 2.7.1.35 | - | -
RNMK: Ribosylnicotinamide kinase | ATP + N Ribosylnicotinamide C11H15N2O5 -> ADP + H+ + NMN | cytosol | 2.7.1.22 | WP_026057430.1 | -
TYRL: Tyrosine lyase | S-Adenosyl-L-methionine + NADPH + L-Tyrosine -> P-Cresol + 5'-Deoxyadenosine + Dehydroglycine + H+ + L-Methionine + NADP+ | cytosol | 4.1.99.19 | WP_004639328.1 | -
CPPPGO: Coproporphyrinogen oxidase (O2 required) | Coproporphyrinogen III + 2 H+ + O2 -> 2 CO2 + 2 H2O + Protoporphyrinogen IX | cytosol | 1.3.3.3 | hemF [WP_004951723_1] | -
PPPGO: Protoporphyrinogen oxidase (aerobic) | 1.5 O2 + Protoporphyrinogen IX -> 3 H2O + Protoporphyrin | cytosol | 1.3.3.4 | H2677_RS04070 [WP_004952667_1] or WP_004961811.1 | -
CPPPGO2: Oxygen Independent coproporphyrinogen-III oxidase | 2 S-Adenosyl-L-methionine + Coproporphyrinogen III -> 2 CO2 + 2 5'-Deoxyadenosine + 2 L-Methionine + Protoporphyrinogen IX | cytosol | 1.3.99.22 | WP_075696821.1 | -
G1SAT: Glutamate-1-semialdehyde aminotransferase | L-Glutamate 1-semialdehyde <-> 5-Amino-4-oxopentanoate | cytosol | 5.4.3.8 | WP_075696696.1 | -
PPBNGS: Porphobilinogen synthase | 2 5-Amino-4-oxopentanoate -> H+ + 2 H2O + Porphobilinogen | cytosol | 4.2.1.24 | hemB [WP_004913864_1] | -
HMBS: Hydroxymethylbilane synthase | H2O + 4 Porphobilinogen -> Hydroxymethylbilane + 4 Ammonium | cytosol | 4.3.1.8 | WP_004916978.1 | -
UPP3S: Uroporphyrinogen-III synthase | Hydroxymethylbilane -> H2O + Uroporphyrinogen III | cytosol | 4.2.1.75 | WP_075696857.1 | -
UPP3MT: Uroporphyrinogen methyltransferase | 2 S-Adenosyl-L-methionine + Uroporphyrinogen III -> 2 S-Adenosyl-L-homocysteine + Dihydrosirohydrochlorin + H+ | cytosol | 2.1.1.107 | WP_039047817.1 | -
SHCHD2: Sirohydrochlorin dehydrogenase (NAD) | Dihydrosirohydrochlorin + NAD+ -> H+ + NADH + Sirohydrochlorin | cytosol | 1.3.1.76 | WP_039047817.1 | -
UPPDC1: Uroporphyrinogen decarboxylase (uroporphyrinogen III) | 4 H+ + Uroporphyrinogen III -> 4 CO2 + Coproporphyrinogen III | cytosol | 4.1.1.37 | WP_004912363.1 | -
GLUTRR: Glutamyl-tRNA reductase | L-Glutamyl-tRNA(Glu) + H+ + NADPH -> L-Glutamate 1-semialdehyde + NADP+ + TRNA (Glu) | cytosol | 1.2.1.70 | WP_004913977.1 | -
GLUTRS: Glutamyl-tRNA synthetase | ATP + L-Glutamate + TRNA (Glu) -> AMP + L-Glutamyl-tRNA(Glu) + Diphosphate | cytosol | 6.1.1.24 | WP_004964626.1 or WP_075696860.1 | -

Genes: WP_005402909.1, thrC, WP_004956924.1, WP_004959743.1, WP_075696283.1, glyA, ubiE, H2677_RS01595, WP_004962721.1, WP_004916989.1, WP_075695869.1, panD, WP_075696693.1, WP_075696889.1, WP_075696447.1, WP_004915562.1, WP_004915347.1, WP_075696188.1, hemF, WP_075696821.1, ribB, ribBA, WP_026057390.1, WP_004958883.1, WP_004908862.1, folB, WP_075696728.1, WP_005402177.1, rpsA, H2677_RS13550, rhlB, WP_005403262.1, WP_081378478.1, WP_004958609.1, WP_075696516.1, WP_075696452.1, WP_004964394.1, WP_004962928.1, WP_075696642.1, WP_004682263.1, WP_075696827.1, WP_075695956.1, WP_004964895.1, WP_075695959.1, WP_075696676.1, WP_075696696.1, WP_005403310.1, WP_075696108.1, WP_004965023.1, WP_004913977.1, WP_004964626.1, WP_075696860.1, WP_075696458.1, WP_004909938.1, WP_004912347.1, WP_075696114.1, H2677_RS07475, WP_075696106.1, WP_004963022.1, WP_004962903.1, WP_004916978.1, WP_004963226.1, WP_075696187.1, WP_004955684.1, WP_004639432.1, H2677_RS09580, iscA, WP_075696041.1, WP_004908409.1, lipA, ispG, WP_004915605.1, WP_075696523.1, panB, WP_075696446.1, WP_004960873.1, WP_017397550.1, WP_004912396.1, WP_075696167.1, WP_004911638.1, WP_042892612.1, WP_004951160.1, WP_017397576.1, WP_042892123.1, WP_075696009.1, WP_039048110.1, WP_004915432.1, sdsA, serC, H2677_RS13890, WP_075696110.1, pdxH, pdxJ, WP_005402062.1, WP_042892862.1, WP_075696163.1, hemB, WP_004906522.1, H2677_RS04070, WP_004961811.1, coaD, WP_004914354.1, WP_075696466.1, ribH, WP_039046875.1, WP_026057430.1, WP_039908321.1, WP_075696407.1, WP_039047817.1, WP_004910108.1, WP_004639328.1, uppS, WP_075696857.1, WP_004912363.1